AGORA2 Staphylococcus aureus A9781: Drug metabolism
Organism: Staphylococcus aureus A9781
7 reactions and 4 genes.

- 5-Aminosalicylic Acid (Mesalamine) [extracellular space] + Acetyl-CoA [cytosol] => N-Acetyl-5-Aminosalicylic Acid [extracellular space] + Coenzyme A [cytosol]. 5-aminosalicylic acid acetylation, encoded by 553596.3.378_49.peg.
- O2 [extracellular space] + R788 (Fostamatinib) [extracellular space] => Carbon dioxide [extracellular space] + proton [cytosol] + hydrogenphosphate [cytosol] + R406 [extracellular space]. Glycerone Phosphate Phosphohydrolase (Fostamatinib), encoded by 553596.3.1295.peg.
- Chloramphenicol + proton + Nicotinamide adenine dinucleotide phosphate - reduced <=> Water + Nicotinamide adenine dinucleotide phosphate + Nitrosochloramphenicol in the cytosol. Chloramphenicol Microbiota nitroreduction, encoded by 553596.3.1187.peg.
- Clonazepam + 3 proton + 3 Nicotinamide adenine dinucleotide phosphate - reduced <=> 7-Aminoclonazepam + 2 Water + 3 Nicotinamide adenine dinucleotide phosphate in the cytosol. Clonazepam Microbiota nitroreduction, encoded by 553596.3.1187.peg.
- Gemcitabine + Water + proton => 2,2-Difluorodeoxyuridine + Ammonium in the cytosol. Cytidine Deaminase (Gemcitabine), encoded by 553596.3.499.peg.
- Acetyl-CoA [cytosol] + Isoniazid [extracellular space] <=> N-Acetylisoniazid [extracellular space] + Coenzyme A [cytosol]. 5-aminosalicylic acid acetylation, encoded by 553596.3.378_49.peg.
- 3 proton + 3 Nicotinamide adenine dinucleotide phosphate - reduced + Nitrazepam, Benzalin, Neozepam <=> 7-Amino Nitrozepam + 2 Water + 3 Nicotinamide adenine dinucleotide phosphate in the cytosol. Nitrazepam Microbiota nitroreduction, encoded by 553596.3.1187.peg.

Genes: 553596.3.378_49.peg, 553596.3.1295.peg, 553596.3.1187.peg, 553596.3.499.peg